AGORA2 Escherichia coli 2 4168: Primary amine metabolism
Organism: Escherichia coli 2 4168
3 reactions and 4 genes.

- p-Hydroxyphenylethanolamine ⇌ (4-hydroxyphenyl)acetaldehyde + Ammonium in the cytosol. Octopamine hydro-lyase (deaminating), encoded by EC24168_RS16110 or WP_001319848.1.
- FAD + H2O + trimethylamine → FADH2 + H+ + Trimethylamine N-oxide in the cytosol. NADH:trimethylamine-N-oxide oxidoreductase, irreversible, encoded by EC24168_RS17945 or EC24168_RS02230.
- 2 H+ + NADH + Trimethylamine N-oxide → H2O + NAD+ + trimethylamine in the cytosol. NADH:trimethylamine-N-oxide oxidorductase, irreversible, encoded by EC24168_RS02230 or EC24168_RS17945.

Genes: EC24168_RS17945, EC24168_RS02230, EC24168_RS16110, WP_001319848.1